One subsystem of AGORA 1.03 Halococcus morrhuae DSM1307, a genome-scale metabolic model of Halococcus morrhuae DSM1307: 9 reactions and 9 genes.

reaction | equation | compartment | EC | gene rule | PMID
acyl-carrier protein synthase | apoprotein + CoA -> acyl carrier protein + H+ + adenosine 3,5-bismonophosphate(4-) | cytosol | 2.7.8.7 | - | -
Pantothenate Kinase | ATP + (R)-Pantothenate -> D-4-Phosphopantothenate + ADP + H+ | cytosol | 2.7.1.33 | g.224181.CDS.535 or g.224181.CDS.1691 | -
Phosphopantothenate-Cysteine Ligase | D-4-Phosphopantothenate + ATP + L-cysteine -> N-((R)-4-Phosphopantothenoyl)-L-cysteine + AMP + H+ + Diphosphate | cytosol | 6.3.2, 6.3.2.5 | - | -
Phosphopantothenoylcysteine Decarboxylase | N-((R)-4-Phosphopantothenoyl)-L-cysteine + H+ -> CO2 + Pantetheine 4-phosphate | cytosol | 4.1.1.36 | - | -
Phosphopantetheine Adenylyltransferase (Ec 2.7.7.3) | ATP + H+ + Pantetheine 4-phosphate -> Dephospho-CoA + Diphosphate | cytosol | - | g.224181.CDS.2952 | -
Dephospho Coenzyme A Kinase | ATP + Dephospho-CoA -> ADP + CoA + H+ | cytosol | 2.7.1.24 | g.224181.CDS.890 or g.224181.CDS.392 | -
2 dehydropantoate formaldehyde lyase 3 methyl 2 oxobutanoate forming | 2-Dehydropantoate <-> 3-methyl-2-oxobutanoate + formaldehyde | cytosol | - | g.224181.CDS.1381 | -
3-methyl-2-oxobutanoate hydroxymethyltransferase | 3-methyl-2-oxobutanoate + H2O + 5,10-Methylenetetrahydrofolate -> 2-Dehydropantoate + 5,6,7,8-Tetrahydrofolate | cytosol | 2.1.2.11 | g.224181.CDS.2407 or g.224181.CDS.1381 | -
2 dehydropantoate 2 reductase | 2-Dehydropantoate + H+ + NADPH <-> NADP+ + (R)-Pantoate | cytosol | - | g.224181.CDS.2537 or g.224181.CDS.319 or g.224181.CDS.319 | -

Subsystem: CoA synthesis